Biosynthesis of amino acids - Brevundimonas sp. LM2
KEGG pathway brl01230
Organism: Brevundimonas sp. LM2 (Prokaryotes > Bacteria > Alphaproteobacteria > Brevundimonas)
The steps and any description are KEGG's general ones. This genome's genes are matched to them by orthology.
Class: Pathway map

Valine/isoleucine biosynthesis, pyruvate => valine / 2-oxobutanoate => isoleucine (module M00019, complete in this genome)
(1) Pyruvate => (S)-2-Acetolactate. (S)-2-Acetolactate + CO2 <=> 2 Pyruvate (R00226, EC 2.2.1.6). Catalysed by acetolactate synthase I/II/III large subunit: BZG35_10685, BZG35_15665, BZG35_15945; acetolactate synthase I/III small subunit: BZG35_15660.
(2) (S)-2-Acetolactate <=> 3-Hydroxy-3-methyl-2-oxobutanoic acid (R05071, EC 1.1.1.86). Catalysed by ketol-acid reductoisomerase: BZG35_11150, BZG35_15670.
(3) 3-Hydroxy-3-methyl-2-oxobutanoic acid => (R)-2,3-Dihydroxy-3-methylbutanoate. (R)-2,3-Dihydroxy-3-methylbutanoate + NADP+ <=> 3-Hydroxy-3-methyl-2-oxobutanoic acid + NADPH + H+ (R04440, EC 1.1.1.86). Catalysed by ketol-acid reductoisomerase: BZG35_11150, BZG35_15670.
Alternative to steps 2-3: (S)-2-Acetolactate => (R)-2,3-Dihydroxy-3-methylbutanoate. (R)-2,3-Dihydroxy-3-methylbutanoate + NADP+ <=> (S)-2-Acetolactate + NADPH + H+ (R04439, EC 1.1.1.86). Catalysed by ketol-acid reductoisomerase: BZG35_11150, BZG35_15670.
(4) (R)-2,3-Dihydroxy-3-methylbutanoate => 3-Methyl-2-oxobutanoic acid. (R)-2,3-Dihydroxy-3-methylbutanoate <=> 3-Methyl-2-oxobutanoic acid + H2O (R04441, EC 4.2.1.9). Catalysed by dihydroxy-acid dehydratase: BZG35_15675.
(5) 3-Methyl-2-oxobutanoic acid <=> L-Valine. L-Valine + 2-Oxoglutarate <=> 3-Methyl-2-oxobutanoic acid + L-Glutamate (R01214, EC 2.6.1.42). Catalysed by branched-chain amino acid aminotransferase: BZG35_05905.
(6) New starting compound: 2-Oxobutanoate => (S)-2-Aceto-2-hydroxybutanoate. Pyruvate + 2-Oxobutanoate <=> (S)-2-Aceto-2-hydroxybutanoate + CO2 (R08648, EC 2.2.1.6). Catalysed by acetolactate synthase I/II/III large subunit: BZG35_10685, BZG35_15665, BZG35_15945; acetolactate synthase I/III small subunit: BZG35_15660.
(7) (S)-2-Aceto-2-hydroxybutanoate <=> (R)-3-Hydroxy-3-methyl-2-oxopentanoate (R05069, EC 1.1.1.86). Catalysed by ketol-acid reductoisomerase: BZG35_11150, BZG35_15670.
(8) (R)-3-Hydroxy-3-methyl-2-oxopentanoate => (R)-2,3-Dihydroxy-3-methylpentanoate. (R)-2,3-Dihydroxy-3-methylpentanoate + NADP+ <=> (R)-3-Hydroxy-3-methyl-2-oxopentanoate + NADPH + H+ (R05068, EC 1.1.1.86). Catalysed by ketol-acid reductoisomerase: BZG35_11150, BZG35_15670.
(9) (R)-2,3-Dihydroxy-3-methylpentanoate => (S)-3-Methyl-2-oxopentanoic acid. (R)-2,3-Dihydroxy-3-methylpentanoate <=> (S)-3-Methyl-2-oxopentanoic acid + H2O (R05070, EC 4.2.1.9). Catalysed by dihydroxy-acid dehydratase: BZG35_15675.
(10) (S)-3-Methyl-2-oxopentanoic acid <=> L-Isoleucine. L-Isoleucine + 2-Oxoglutarate <=> (S)-3-Methyl-2-oxopentanoic acid + L-Glutamate (R02199, EC 2.6.1.42). Catalysed by branched-chain amino acid aminotransferase: BZG35_05905.

Lysine biosynthesis, succinyl-DAP pathway, aspartate => lysine (module M00016, complete in this genome)
(1) L-Aspartate => 4-Phospho-L-aspartate. ATP + L-Aspartate <=> ADP + 4-Phospho-L-aspartate (R00480, EC 2.7.2.4). Catalysed by aspartate kinase: BZG35_00615.
(2) 4-Phospho-L-aspartate => L-Aspartate 4-semialdehyde. L-Aspartate 4-semialdehyde + Orthophosphate + NADP+ <=> 4-Phospho-L-aspartate + NADPH + H+ (R02291, EC 1.2.1.11). Catalysed by aspartate-semialdehyde dehydrogenase: BZG35_01820.
(3) L-Aspartate 4-semialdehyde => (2S,4S)-4-Hydroxy-2,3,4,5-tetrahydrodipicolinate. L-Aspartate 4-semialdehyde + Pyruvate <=> (2S,4S)-4-Hydroxy-2,3,4,5-tetrahydrodipicolinate + H2O (R10147, EC 4.3.3.7). Catalysed by 4-hydroxy-tetrahydrodipicolinate synthase: BZG35_11355.
(4) (2S,4S)-4-Hydroxy-2,3,4,5-tetrahydrodipicolinate => 2,3,4,5-Tetrahydrodipicolinate. 2,3,4,5-Tetrahydrodipicolinate + NAD+ + H2O <=> (2S,4S)-4-Hydroxy-2,3,4,5-tetrahydrodipicolinate + NADH + H+ (R04198, EC 1.17.1.8). Catalysed by 4-hydroxy-tetrahydrodipicolinate reductase: BZG35_01570. Alternatively: 2,3,4,5-Tetrahydrodipicolinate + NADP+ + H2O <=> (2S,4S)-4-Hydroxy-2,3,4,5-tetrahydrodipicolinate + NADPH + H+ (R04199, EC 1.17.1.8). Catalysed by 4-hydroxy-tetrahydrodipicolinate reductase: BZG35_01570.
(5) 2,3,4,5-Tetrahydrodipicolinate => N-Succinyl-2-L-amino-6-oxoheptanedioate. Succinyl-CoA + 2,3,4,5-Tetrahydrodipicolinate + H2O <=> CoA + N-Succinyl-2-L-amino-6-oxoheptanedioate (R04365, EC 2.3.1.117). Catalysed by 2,3,4,5-tetrahydropyridine-2,6-dicarboxylate N-succinyltransferase: BZG35_03795.
(6) N-Succinyl-2-L-amino-6-oxoheptanedioate => N-Succinyl-LL-2,6-diaminoheptanedioate. N-Succinyl-LL-2,6-diaminoheptanedioate + 2-Oxoglutarate <=> N-Succinyl-2-L-amino-6-oxoheptanedioate + L-Glutamate (R04475, EC 2.6.1.17). Catalysed by acetylornithine/N-succinyldiaminopimelate aminotransferase: BZG35_17465.
(7) N-Succinyl-LL-2,6-diaminoheptanedioate => LL-2,6-Diaminoheptanedioate. N-Succinyl-LL-2,6-diaminoheptanedioate + H2O <=> Succinate + LL-2,6-Diaminoheptanedioate (R02734, EC 3.5.1.18). Catalysed by succinyl-diaminopimelate desuccinylase: BZG35_03150.
(8) LL-2,6-Diaminoheptanedioate <=> meso-2,6-Diaminoheptanedioate (R02735, EC 5.1.1.7). Catalysed by diaminopimelate epimerase: BZG35_01875.
(9) meso-2,6-Diaminoheptanedioate => L-Lysine. meso-2,6-Diaminoheptanedioate <=> L-Lysine + CO2 (R00451, EC 4.1.1.20). Catalysed by diaminopimelate decarboxylase: BZG35_03085.

Methionine biosynthesis, aspartate => homoserine => methionine (module M00017, complete in this genome)
(1) L-Aspartate => 4-Phospho-L-aspartate. Reaction R00480 (BZG35_00615), as in step 1 of module M00016.
(2) 4-Phospho-L-aspartate => L-Aspartate 4-semialdehyde. Reaction R02291 (BZG35_01820), as in step 2 of module M00016.
(3) L-Aspartate 4-semialdehyde => L-Homoserine. L-Homoserine + NAD+ <=> L-Aspartate 4-semialdehyde + NADH + H+ (R01773, EC 1.1.1.3). Catalysed by homoserine dehydrogenase: BZG35_14620. Alternatively: L-Homoserine + NADP+ <=> L-Aspartate 4-semialdehyde + NADPH + H+ (R01775, EC 1.1.1.3). Catalysed by homoserine dehydrogenase: BZG35_14620.
(4) L-Homoserine => O-Succinyl-L-homoserine. Succinyl-CoA + L-Homoserine <=> CoA + O-Succinyl-L-homoserine (R01777, EC 2.3.1.46). Catalysed by homoserine O-acetyltransferase/O-succinyltransferase: BZG35_14625.
(5) O-Succinyl-L-homoserine => L-Cystathionine. O-Succinyl-L-homoserine + L-Cysteine <=> L-Cystathionine + Succinate (R03260, EC 2.5.1.48). Catalysed by cystathionine gamma-synthase: BZG35_14630.
(6) From the product of step 3: L-Homoserine => O-Phospho-L-homoserine. ATP + L-Homoserine <=> ADP + O-Phospho-L-homoserine (R01771, EC 2.7.1.39). Catalysed by homoserine kinase type II: BZG35_14615.
(7) O-Phospho-L-homoserine => L-Cystathionine. Reaction R13363. No gene is listed for this step.
(8) L-Cystathionine => L-Homocysteine. L-Cystathionine + H2O <=> L-Homocysteine + Ammonia + Pyruvate (R01286, EC 4.4.1.13). Catalysed by cysteine-S-conjugate beta-lyase: BZG35_10240.
(9) L-Homocysteine => L-Methionine. 5-Methyltetrahydrofolate + L-Homocysteine <=> Tetrahydrofolate + L-Methionine (R00946, EC 2.1.1.13). Catalysed by 5-methyltetrahydrofolate--homocysteine methyltransferase: BZG35_07855, BZG35_07865. Alternatively: 5-Methyltetrahydropteroyltri-L-glutamate + L-Homocysteine <=> Tetrahydropteroyltri-L-glutamate + L-Methionine (R04405, EC 2.1.1.14). Catalysed by 5-methyltetrahydropteroyltriglutamate--homocysteine methyltransferase: BZG35_06945.

Histidine biosynthesis, PRPP => histidine (module M00026, complete in this genome)
(1) 5-Phospho-alpha-D-ribose 1-diphosphate => 1-(5-Phospho-D-ribosyl)-ATP. 1-(5-Phospho-D-ribosyl)-ATP + Diphosphate <=> ATP + 5-Phospho-alpha-D-ribose 1-diphosphate (R01071, EC 2.4.2.17). Catalysed by ATP phosphoribosyltransferase: BZG35_14700.
(2) 1-(5-Phospho-D-ribosyl)-ATP => Phosphoribosyl-AMP. 1-(5-Phospho-D-ribosyl)-ATP + H2O <=> Phosphoribosyl-AMP + Diphosphate (R04035, EC 3.6.1.31). Catalysed by phosphoribosyl-AMP cyclohydrolase / phosphoribosyl-ATP pyrophosphohydrolase: BZG35_14730.
(3) Phosphoribosyl-AMP => 5-(5-Phospho-D-ribosylaminoformimino)-1-(5-phosphoribosyl)-imidazole-4-carboxamide. Phosphoribosyl-AMP + H2O <=> 5-(5-Phospho-D-ribosylaminoformimino)-1-(5-phosphoribosyl)-imidazole-4-carboxamide (R04037, EC 3.5.4.19). Catalysed by phosphoribosyl-AMP cyclohydrolase / phosphoribosyl-ATP pyrophosphohydrolase: BZG35_14730.
(4) 5-(5-Phospho-D-ribosylaminoformimino)-1-(5-phosphoribosyl)-imidazole-4-carboxamide <=> N-(5'-Phospho-D-1'-ribulosylformimino)-5-amino-1-(5''-phospho-D-ribosyl)-4-imidazolecarboxamide (R04640, EC 5.3.1.16). Catalysed by phosphoribosylformimino-5-aminoimidazole carboxamide ribotide isomerase: BZG35_14720.
(5) N-(5'-Phospho-D-1'-ribulosylformimino)-5-amino-1-(5''-phospho-D-ribosyl)-4-imidazolecarboxamide => D-erythro-1-(Imidazol-4-yl)glycerol 3-phosphate. N-(5'-Phospho-D-1'-ribulosylformimino)-5-amino-1-(5''-phospho-D-ribosyl)-4-imidazolecarboxamide + L-Glutamine <=> D-erythro-1-(Imidazol-4-yl)glycerol 3-phosphate + 1-(5'-Phosphoribosyl)-5-amino-4-imidazolecarboxamide + L-Glutamate (R04558, EC 4.3.2.10). Catalysed by imidazole glycerol-phosphate synthase subunit HisF: BZG35_14725; imidazole glycerol-phosphate synthase subunit HisH: BZG35_14715.
(6) D-erythro-1-(Imidazol-4-yl)glycerol 3-phosphate => 3-(Imidazol-4-yl)-2-oxopropyl phosphate. D-erythro-1-(Imidazol-4-yl)glycerol 3-phosphate <=> 3-(Imidazol-4-yl)-2-oxopropyl phosphate + H2O (R03457, EC 4.2.1.19). Catalysed by imidazoleglycerol-phosphate dehydratase / histidinol-phosphatase: BZG35_14710.
(7) 3-(Imidazol-4-yl)-2-oxopropyl phosphate => L-Histidinol phosphate. L-Histidinol phosphate + 2-Oxoglutarate <=> 3-(Imidazol-4-yl)-2-oxopropyl phosphate + L-Glutamate (R03243, EC 2.6.1.9). Catalysed by histidinol-phosphate aminotransferase: BZG35_03405.
(8) L-Histidinol phosphate => L-Histidinol. L-Histidinol phosphate + H2O <=> L-Histidinol + Orthophosphate (R03013, EC 3.1.3.15). Catalysed by imidazoleglycerol-phosphate dehydratase / histidinol-phosphatase: BZG35_14710.
(9) L-Histidinol => L-Histidinal. L-Histidinol + NAD+ <=> L-Histidinal + NADH + H+ (R03012, EC 1.1.1.23). Catalysed by histidinol dehydrogenase: BZG35_14705.
(10) L-Histidinal => L-Histidine. L-Histidinal + H2O + NAD+ <=> L-Histidine + NADH + H+ (R01163, EC 1.1.1.23). Catalysed by histidinol dehydrogenase: BZG35_14705.

Shikimate pathway, phosphoenolpyruvate + erythrose-4P => chorismate (module M00022, complete in this genome)
(1) Phosphoenolpyruvate + D-Erythrose 4-phosphate => 2-Dehydro-3-deoxy-D-arabino-heptonate 7-phosphate. Phosphoenolpyruvate + D-Erythrose 4-phosphate + H2O <=> 2-Dehydro-3-deoxy-D-arabino-heptonate 7-phosphate + Orthophosphate (R01826, EC 2.5.1.54). Catalysed by 3-deoxy-7-phosphoheptulonate synthase: BZG35_12770.
(2) 2-Dehydro-3-deoxy-D-arabino-heptonate 7-phosphate => 3-Dehydroquinate. 2-Dehydro-3-deoxy-D-arabino-heptonate 7-phosphate <=> 3-Dehydroquinate + Orthophosphate (R03083, EC 4.2.3.4). Catalysed by 3-dehydroquinate synthase: BZG35_07480.
(3) 3-Dehydroquinate => 3-Dehydroshikimate. 3-Dehydroquinate <=> 3-Dehydroshikimate + H2O (R03084, EC 4.2.1.10). Catalysed by 3-dehydroquinate dehydratase II: BZG35_08860.
(4) 3-Dehydroshikimate => Shikimate. Shikimate + NADP+ <=> 3-Dehydroshikimate + NADPH + H+ (R02413, EC 1.1.1.25). Catalysed by shikimate dehydrogenase: BZG35_01420.
(5) Shikimate => Shikimate 3-phosphate. ATP + Shikimate <=> ADP + Shikimate 3-phosphate (R02412, EC 2.7.1.71). Catalysed by shikimate kinase: BZG35_07475.
(6) Shikimate 3-phosphate => 5-O-(1-Carboxyvinyl)-3-phosphoshikimate. Phosphoenolpyruvate + Shikimate 3-phosphate <=> Orthophosphate + 5-O-(1-Carboxyvinyl)-3-phosphoshikimate (R03460, EC 2.5.1.19). Catalysed by 3-phosphoshikimate 1-carboxyvinyltransferase: BZG35_04030.
(7) 5-O-(1-Carboxyvinyl)-3-phosphoshikimate => Chorismate. 5-O-(1-Carboxyvinyl)-3-phosphoshikimate <=> Chorismate + Orthophosphate (R01714, EC 4.2.3.5). Catalysed by chorismate synthase: BZG35_07785.

Tryptophan biosynthesis, chorismate => tryptophan (module M00023, complete in this genome)
(1) Chorismate => Anthranilate. Chorismate + Ammonia <=> Anthranilate + Pyruvate + H2O (R00985, EC 4.1.3.27). Catalysed by anthranilate synthase component I: BZG35_10475; anthranilate synthase component II: BZG35_10485. Alternatively: Chorismate + L-Glutamine <=> Anthranilate + Pyruvate + L-Glutamate (R00986, EC 4.1.3.27). Catalysed by anthranilate synthase component I: BZG35_10475; anthranilate synthase component II: BZG35_10485.
(2) Anthranilate => N-(5-Phospho-D-ribosyl)anthranilate. N-(5-Phospho-D-ribosyl)anthranilate + Diphosphate <=> Anthranilate + 5-Phospho-alpha-D-ribose 1-diphosphate (R01073, EC 2.4.2.18). Catalysed by anthranilate phosphoribosyltransferase: BZG35_10490.
(3) N-(5-Phospho-D-ribosyl)anthranilate <=> 1-(2-Carboxyphenylamino)-1-deoxy-D-ribulose 5-phosphate (R03509, EC 5.3.1.24). Catalysed by phosphoribosylanthranilate isomerase: BZG35_15975.
(4) 1-(2-Carboxyphenylamino)-1-deoxy-D-ribulose 5-phosphate => Indoleglycerol phosphate. 1-(2-Carboxyphenylamino)-1-deoxy-D-ribulose 5-phosphate <=> Indoleglycerol phosphate + CO2 + H2O (R03508, EC 4.1.1.48). Catalysed by indole-3-glycerol phosphate synthase: BZG35_10495.
(5) Indoleglycerol phosphate => L-Tryptophan. L-Serine + Indoleglycerol phosphate <=> L-Tryptophan + D-Glyceraldehyde 3-phosphate + H2O (R02722, EC 4.2.1.20). Catalysed by tryptophan synthase alpha chain: BZG35_15965; tryptophan synthase beta chain: BZG35_15970.

Glycolysis, core module involving three-carbon compounds (module M00002, complete in this genome)
(1) Glycerone phosphate <=> D-Glyceraldehyde 3-phosphate. D-Glyceraldehyde 3-phosphate <=> Glycerone phosphate (R01015, EC 5.3.1.1). Catalysed by triosephosphate isomerase (TIM): BZG35_10465.
(2) D-Glyceraldehyde 3-phosphate <=> 3-Phospho-D-glyceroyl phosphate. D-Glyceraldehyde 3-phosphate + Orthophosphate + NAD+ <=> 3-Phospho-D-glyceroyl phosphate + NADH + H+ (R01061, EC 1.2.1.12). Catalysed by glyceraldehyde 3-phosphate dehydrogenase (phosphorylating): BZG35_13920.
(3) 3-Phospho-D-glyceroyl phosphate <=> 3-Phospho-D-glycerate. ATP + 3-Phospho-D-glycerate <=> ADP + 3-Phospho-D-glyceroyl phosphate (R01512, EC 2.7.2.3). Catalysed by phosphoglycerate kinase: BZG35_13930.
(4) 3-Phospho-D-glycerate <=> 2-Phospho-D-glycerate. 2-Phospho-D-glycerate <=> 3-Phospho-D-glycerate (R01518, EC 5.4.2.11). Catalysed by 2,3-bisphosphoglycerate-dependent phosphoglycerate mutase: gpmA (BZG35_00380).
(5) 2-Phospho-D-glycerate <=> Phosphoenolpyruvate. 2-Phospho-D-glycerate <=> Phosphoenolpyruvate + H2O (R00658, EC 4.2.1.11). Catalysed by enolase 1/2/3: BZG35_11430.
(6) Phosphoenolpyruvate => Pyruvate. ATP + Pyruvate <=> ADP + Phosphoenolpyruvate (R00200, EC 2.7.1.40). Catalysed by pyruvate kinase: BZG35_15415.

Ornithine biosynthesis, glutamate => ornithine (module M00028, complete in this genome)
(1) L-Glutamate => N-Acetyl-L-glutamate. Acetyl-CoA + L-Glutamate <=> CoA + N-Acetyl-L-glutamate (R00259, EC 2.3.1.1). Catalysed by glutamate N-acetyltransferase / amino-acid N-acetyltransferase: BZG35_00115.
(2) N-Acetyl-L-glutamate => N-Acetyl-L-glutamate 5-phosphate. ATP + N-Acetyl-L-glutamate <=> ADP + N-Acetyl-L-glutamate 5-phosphate (R02649, EC 2.7.2.8). Catalysed by acetylglutamate kinase: BZG35_03805.
(3) N-Acetyl-L-glutamate 5-phosphate => N-Acetyl-L-glutamate 5-semialdehyde. N-Acetyl-L-glutamate 5-semialdehyde + Orthophosphate + NADP+ <=> N-Acetyl-L-glutamate 5-phosphate + NADPH + H+ (R03443, EC 1.2.1.38). Catalysed by N-acetyl-gamma-glutamyl-phosphate reductase: BZG35_10310.
(4) N-Acetyl-L-glutamate 5-semialdehyde => N-Acetylornithine. N-Acetylornithine + 2-Oxoglutarate <=> N-Acetyl-L-glutamate 5-semialdehyde + L-Glutamate (R02283, EC 2.6.1.11). Catalysed by acetylornithine/N-succinyldiaminopimelate aminotransferase: BZG35_17465.
(5) N-Acetylornithine => L-Ornithine. N-Acetylornithine + L-Glutamate <=> L-Ornithine + N-Acetyl-L-glutamate (R02282, EC 2.3.1.35). Catalysed by glutamate N-acetyltransferase / amino-acid N-acetyltransferase: BZG35_00115.

Pentose phosphate pathway, non-oxidative phase, fructose-6P => ribose-5P (module M00007, complete in this genome)
(1) D-Fructose 6-phosphate + D-Glyceraldehyde 3-phosphate <=> D-Erythrose 4-phosphate + D-Xylulose 5-phosphate (R01067, EC 2.2.1.1). Catalysed by transketolase: BZG35_13910.
(2) D-Erythrose 4-phosphate + D-Fructose 6-phosphate <=> Sedoheptulose 7-phosphate + D-Glyceraldehyde 3-phosphate. Sedoheptulose 7-phosphate + D-Glyceraldehyde 3-phosphate <=> D-Erythrose 4-phosphate + D-Fructose 6-phosphate (R08575, EC 2.2.1.2). Catalysed by transaldolase: BZG35_02465.
(3) Sedoheptulose 7-phosphate + D-Glyceraldehyde 3-phosphate <=> D-Ribose 5-phosphate + D-Xylulose 5-phosphate (R01641, EC 2.2.1.1). Catalysed by transketolase: BZG35_13910.
(4) D-Xylulose 5-phosphate <=> D-Ribulose 5-phosphate. D-Ribulose 5-phosphate <=> D-Xylulose 5-phosphate (R01529, EC 5.1.3.1). Catalysed by ribulose-phosphate 3-epimerase: BZG35_00435.
(5) D-Ribulose 5-phosphate <=> D-Ribose 5-phosphate. D-Ribose 5-phosphate <=> D-Ribulose 5-phosphate (R01056, EC 5.3.1.6). Catalysed by ribose 5-phosphate isomerase A: BZG35_12790.

Citrate cycle, first carbon oxidation, oxaloacetate => 2-oxoglutarate (module M00010, complete in this genome)
(1) Oxaloacetate + Acetyl-CoA => Citrate. Citrate + CoA <=> Acetyl-CoA + H2O + Oxaloacetate (R00351, EC 2.3.3.1). Catalysed by citrate synthase: BZG35_04865, BZG35_10520.
(2) Citrate => Isocitrate. Citrate <=> cis-Aconitate + H2O (R01325, EC 4.2.1.3). Catalysed by aconitate hydratase: BZG35_03290. Then: Isocitrate <=> cis-Aconitate + H2O (R01900, EC 4.2.1.3). Catalysed by aconitate hydratase: BZG35_03290. Alternatively: Citrate <=> Isocitrate (R01324, EC 4.2.1.3). Catalysed by aconitate hydratase: BZG35_03290.
(3) Isocitrate => 2-Oxoglutarate. Isocitrate + NADP+ <=> Oxalosuccinate + NADPH + H+ (R01899, EC 1.1.1.42). Catalysed by isocitrate dehydrogenase: BZG35_14385. Then: Oxalosuccinate <=> 2-Oxoglutarate + CO2 (R00268, EC 1.1.1.42). Catalysed by isocitrate dehydrogenase: BZG35_14385. Alternatively: Isocitrate + NADP+ <=> 2-Oxoglutarate + CO2 + NADPH + H+ (R00267, EC 1.1.1.42). Catalysed by isocitrate dehydrogenase: BZG35_14385.

Proline biosynthesis, glutamate => proline (module M00015, complete in this genome)
(1) L-Glutamate => L-Glutamyl 5-phosphate. ATP + L-Glutamate <=> ADP + L-Glutamyl 5-phosphate (R00239, EC 2.7.2.11). Catalysed by glutamate 5-kinase: BZG35_15865.
(2) L-Glutamyl 5-phosphate => L-Glutamate 5-semialdehyde. L-Glutamate 5-semialdehyde + Orthophosphate + NADP+ <=> L-Glutamyl 5-phosphate + NADPH + H+ (R03313, EC 1.2.1.41). Catalysed by glutamate-5-semialdehyde dehydrogenase: BZG35_15870.
(3) L-Glutamate 5-semialdehyde => (S)-1-Pyrroline-5-carboxylate. L-Glutamate 5-semialdehyde <=> (S)-1-Pyrroline-5-carboxylate + H2O (R03314). Non-enzymatic.
(4) (S)-1-Pyrroline-5-carboxylate => L-Proline. L-Proline + NADP+ <=> (S)-1-Pyrroline-5-carboxylate + NADPH + H+ (R01251, EC 1.5.1.2). Catalysed by pyrroline-5-carboxylate reductase: BZG35_05885.

Arginine biosynthesis, ornithine => arginine (module M00844, complete in this genome)
(1) Carbamoyl phosphate + L-Ornithine => L-Citrulline. Carbamoyl phosphate + L-Ornithine <=> Orthophosphate + L-Citrulline (R01398, EC 2.1.3.3). Catalysed by ornithine carbamoyltransferase: BZG35_17455.
(2) L-Citrulline + L-Aspartate => N-(L-Arginino)succinate. ATP + L-Citrulline + L-Aspartate <=> AMP + Diphosphate + N-(L-Arginino)succinate (R01954, EC 6.3.4.5). Catalysed by argininosuccinate synthase: BZG35_01885.
(3) N-(L-Arginino)succinate => L-Arginine + Fumarate. N-(L-Arginino)succinate <=> Fumarate + L-Arginine (R01086, EC 4.3.2.1). Catalysed by argininosuccinate lyase: BZG35_03095.

Cysteine biosynthesis, serine => cysteine (module M00021, complete in this genome)
(1) L-Serine => O-Acetyl-L-serine. L-Serine + Acetyl-CoA <=> O-Acetyl-L-serine + CoA (R00586, EC 2.3.1.30). Catalysed by serine O-acetyltransferase: BZG35_12490.
(2) O-Acetyl-L-serine + Hydrogen sulfide => L-Cysteine. O-Acetyl-L-serine + Hydrogen sulfide <=> L-Cysteine + Acetate (R00897, EC 2.5.1.47). Catalysed by cysteine synthase: BZG35_07210, BZG35_14160.

Cysteine biosynthesis, homocysteine + serine => cysteine (module M00338, complete in this genome)
(1) L-Serine + L-Homocysteine => L-Cystathionine. L-Serine + L-Homocysteine <=> L-Cystathionine + H2O (R01290, EC 4.2.1.22). Catalysed by cystathionine beta-synthase: BZG35_12570.
(2) L-Cystathionine => L-Cysteine. L-Cystathionine + H2O <=> L-Cysteine + Ammonia + 2-Oxobutanoate (R01001, EC 4.4.1.1). Catalysed by cystathionine gamma-lyase: BZG35_12555.

Tyrosine biosynthesis, chorismate => HPP => tyrosine (module M00025, partly present)
(1) Chorismate <=> Prephenate (R01715, EC 5.4.99.5). Catalysed by chorismate mutase / prephenate dehydratase: BZG35_12755.
(2) Prephenate => 3-(4-Hydroxyphenyl)pyruvate. Prephenate + NAD+ <=> 3-(4-Hydroxyphenyl)pyruvate + CO2 + NADH + H+ (R01728, EC 1.3.1.12). Catalysed by prephenate dehydrogenase: BZG35_15355.
(3) 3-(4-Hydroxyphenyl)pyruvate => L-Tyrosine. L-Tyrosine + 2-Oxoglutarate <=> 3-(4-Hydroxyphenyl)pyruvate + L-Glutamate (R00734, EC 2.6.1.1, 2.6.1.9). Catalysed by aspartate aminotransferase: BZG35_07960; histidinol-phosphate aminotransferase: BZG35_03405.

Isoleucine biosynthesis, pyruvate => 2-oxobutanoate (module M00535, partly present)
(1) Pyruvate => (R)-2-Methylmalate. Reaction R07399. No gene is listed for this step.
(2) (R)-2-Methylmalate => 2-Methylmaleate. (R)-2-Methylmalate <=> 2-Methylmaleate + H2O (R03896, EC 4.2.1.35). Catalysed by 3-isopropylmalate/(R)-2-methylmalate dehydratase large subunit: BZG35_15650; 3-isopropylmalate/(R)-2-methylmalate dehydratase small subunit: BZG35_15645.
(3) 2-Methylmaleate => D-erythro-3-Methylmalate. 2-Methylmaleate + H2O <=> D-erythro-3-Methylmalate (R03898, EC 4.2.1.35). Catalysed by 3-isopropylmalate/(R)-2-methylmalate dehydratase large subunit: BZG35_15650; 3-isopropylmalate/(R)-2-methylmalate dehydratase small subunit: BZG35_15645.
(4) D-erythro-3-Methylmalate => 2-Oxobutanoate. 2-Oxobutanoate + CO2 + NADH + H+ <=> D-erythro-3-Methylmalate + NAD+ (R00994, EC 1.1.1.85). Catalysed by 3-isopropylmalate dehydrogenase: BZG35_15640.

Serine biosynthesis, glycerate-3P => serine (module M00020, partly present)
(1) 3-Phospho-D-glycerate <=> 3-Phosphonooxypyruvate. 3-Phospho-D-glycerate + NAD+ <=> 3-Phosphonooxypyruvate + NADH + H+ (R01513, EC 1.1.1.95). Catalysed by D-3-phosphoglycerate dehydrogenase / 2-oxoglutarate reductase: BZG35_12160, BZG35_13195.
(2) 3-Phosphonooxypyruvate <=> O-Phospho-L-serine. O-Phospho-L-serine + 2-Oxoglutarate <=> 3-Phosphonooxypyruvate + L-Glutamate (R04173, EC 2.6.1.52). Catalysed by phosphoserine aminotransferase: BZG35_13970.
(3) O-Phospho-L-serine => L-Serine. Reaction R00582. No gene is listed for this step.

Further reactions
L-Threonine => 2-Oxobutanoate. L-Threonine <=> 2-Oxobutanoate + Ammonia (R00996, EC 4.3.1.19). Catalysed by threonine dehydratase: BZG35_03700, BZG35_15075, BZG35_15155.
L-Methionine => S-Adenosyl-L-methionine. Orthophosphate + Diphosphate + S-Adenosyl-L-methionine <=> ATP + L-Methionine + H2O (R00177, EC 2.5.1.6). Catalysed by S-adenosylmethionine synthetase: BZG35_01595.
S-Adenosyl-L-homocysteine => S-Ribosyl-L-homocysteine. S-Adenosyl-L-homocysteine + H2O <=> S-Ribosyl-L-homocysteine + Adenine (R00194, EC 3.2.2.9). Catalysed by adenosylhomocysteine nucleosidase: BZG35_12375.
O-Phospho-L-homoserine => L-Threonine. O-Phospho-L-homoserine + H2O <=> L-Threonine + Orthophosphate (R01466, EC 4.2.3.1). Catalysed by threonine synthase: BZG35_14600.
D-Fructose 1,6-bisphosphate <=> D-Glyceraldehyde 3-phosphate. D-Fructose 1,6-bisphosphate <=> Glycerone phosphate + D-Glyceraldehyde 3-phosphate (R01068, EC 4.1.2.13). Catalysed by fructose-bisphosphate aldolase, class II: BZG35_13945.
Prephenate => Phenylpyruvate. Prephenate <=> Phenylpyruvate + H2O + CO2 (R01373, EC 4.2.1.51). Catalysed by prephenate dehydratase: BZG35_12760; chorismate mutase / prephenate dehydratase: BZG35_12755.
Phenylpyruvate => L-Phenylalanine. L-Phenylalanine + 2-Oxoglutarate <=> Phenylpyruvate + L-Glutamate (R00694, EC 2.6.1.1, 2.6.1.9). Catalysed by aspartate aminotransferase: BZG35_07960; histidinol-phosphate aminotransferase: BZG35_03405.
L-Arogenate => L-Phenylalanine. L-Arogenate <=> L-Phenylalanine + H2O + CO2 (R00691, EC 4.2.1.51). Catalysed by prephenate dehydratase: BZG35_12760; chorismate mutase / prephenate dehydratase: BZG35_12755.
D-Ribose 5-phosphate => 5-Phospho-alpha-D-ribose 1-diphosphate. ATP + D-Ribose 5-phosphate <=> AMP + 5-Phospho-alpha-D-ribose 1-diphosphate (R01049, EC 2.7.6.1). Catalysed by ribose-phosphate pyrophosphokinase: BZG35_06570.
3-Methyl-2-oxobutanoic acid => alpha-Isopropylmalate. alpha-Isopropylmalate + CoA <=> Acetyl-CoA + 3-Methyl-2-oxobutanoic acid + H2O (R01213, EC 2.3.3.13). Catalysed by 2-isopropylmalate synthase: BZG35_15655.
alpha-Isopropylmalate => (2R,3S)-3-Isopropylmalate. (2R,3S)-3-Isopropylmalate <=> alpha-Isopropylmalate (R10170, EC 4.2.1.33). Catalysed by 3-isopropylmalate/(R)-2-methylmalate dehydratase large subunit: BZG35_15650; 3-isopropylmalate/(R)-2-methylmalate dehydratase small subunit: BZG35_15645.
(2R,3S)-3-Isopropylmalate => 4-Methyl-2-oxopentanoate. (2R,3S)-3-Isopropylmalate + NAD+ <=> 4-Methyl-2-oxopentanoate + CO2 + NADH + H+ (R10052, EC 1.1.1.85). Catalysed by 3-isopropylmalate dehydrogenase: BZG35_15640.
L-Aspartate <=> Oxaloacetate. L-Aspartate + 2-Oxoglutarate <=> Oxaloacetate + L-Glutamate (R00355, EC 2.6.1.1). Catalysed by aspartate aminotransferase: BZG35_07960.
L-Aspartate => L-Asparagine. ATP + L-Aspartate + L-Glutamine + H2O <=> AMP + Diphosphate + L-Asparagine + L-Glutamate (R00578, EC 6.3.5.4). Catalysed by asparagine synthase (glutamine-hydrolysing): BZG35_02185, BZG35_16935.
L-Glutamate => L-Glutamine. ATP + L-Glutamate + Ammonia <=> ADP + Orthophosphate + L-Glutamine (R00253, EC 6.3.1.2). Catalysed by glutamine synthetase: BZG35_11520.
L-Glutamine => L-Glutamate. 2 L-Glutamate + NADP+ <=> L-Glutamine + 2-Oxoglutarate + NADPH + H+ (R00114, EC 1.4.1.13). Catalysed by glutamate synthase (NADPH) large chain: BZG35_15715; glutamate synthase (NADPH) small chain: BZG35_15710.
L-Threonine <=> Glycine. L-Threonine <=> Glycine + Acetaldehyde (R00751, EC 4.1.2.48). Catalysed by threonine aldolase: BZG35_08160.
Glycine <=> L-Serine. 5,10-Methylenetetrahydrofolate + Glycine + H2O <=> Tetrahydrofolate + L-Serine (R00945, EC 2.1.2.1). Catalysed by glycine hydroxymethyltransferase: glyA (BZG35_10430).
L-Serine => Pyruvate. L-Serine <=> Pyruvate + Ammonia (R00220, EC 4.3.1.19). Catalysed by threonine dehydratase: BZG35_03700, BZG35_15075, BZG35_15155.
(S)-1-Pyrroline-5-carboxylate => L-Proline. L-Proline + NAD+ <=> (S)-1-Pyrroline-5-carboxylate + NADH + H+ (R01248, EC 1.5.1.2). Catalysed by pyrroline-5-carboxylate reductase: BZG35_05885.
O-Phospho-L-serine => L-Cysteine. O-Phospho-L-serine + Hydrogen sulfide <=> L-Cysteine + Orthophosphate (R07274, EC 2.5.1.47). Catalysed by cysteine synthase: BZG35_07210, BZG35_14160.
L-Phenylalanine => L-Tyrosine. Tetrahydrobiopterin + L-Phenylalanine + Oxygen <=> Dihydrobiopterin + L-Tyrosine + H2O (R01795, EC 1.14.16.1). Catalysed by phenylalanine-4-hydroxylase: BZG35_13330.
L-Histidinol => L-Histidine. L-Histidinol + 2 NAD+ + H2O <=> L-Histidine + 2 NADH + 2 H+ (R01158, EC 1.1.1.23). Catalysed by histidinol dehydrogenase: BZG35_14705.
L-Leucine <=> 4-Methyl-2-oxopentanoate. L-Leucine + 2-Oxoglutarate <=> 4-Methyl-2-oxopentanoate + L-Glutamate (R01090, EC 2.6.1.42). Catalysed by branched-chain amino acid aminotransferase: BZG35_05905.

Modules complete in this genome
Valine/isoleucine biosynthesis, pyruvate => valine / 2-oxobutanoate => isoleucine (M00019)
Cysteine biosynthesis, serine => cysteine (M00021)
Shikimate pathway, phosphoenolpyruvate + erythrose-4P => chorismate (M00022)
Tryptophan biosynthesis, chorismate => tryptophan (M00023)
Histidine biosynthesis, PRPP => histidine (M00026)
Ornithine biosynthesis, glutamate => ornithine (M00028)
Cysteine biosynthesis, homocysteine + serine => cysteine (M00338)
Citrate cycle, first carbon oxidation, oxaloacetate => 2-oxoglutarate (M00010)
Glycolysis, core module involving three-carbon compounds (M00002)
PRPP biosynthesis, ribose-5P => PRPP (M00005)
Pentose phosphate pathway, non-oxidative phase, fructose-6P => ribose-5P (M00007)
Proline biosynthesis, glutamate => proline (M00015)
Lysine biosynthesis, succinyl-DAP pathway, aspartate => lysine (M00016)
Methionine biosynthesis, aspartate => homoserine => methionine (M00017)
Threonine biosynthesis, aspartate => homoserine => threonine (M00018)
Isoleucine biosynthesis, threonine => 2-oxobutanoate => isoleucine (M00570)
Leucine biosynthesis, 2-oxoisovalerate => 2-oxoisocaproate (M00432)
Arginine biosynthesis, ornithine => arginine (M00844)
